Pathway: Phosphotransferase system (PTS) - Winmispira thermophila DSM 6578
KEGG pathway stq02060
Organism: Winmispira thermophila DSM 6578 (Prokaryotes > Bacteria > Spirochaetota > Winmispira)
Projected from a reference pathway through KEGG orthologs, so not all of it need apply to this organism.
Class: Environmental Information Processing > Membrane transport

The phosphoenolpyruvate (PEP)-dependent phosphotransferase system (PTS) is a major mechanism used by bacteria for uptake of carbohydrates, particularly hexoses, hexitols, and disaccharides, where the source of energy is from PEP. The PTS consists of two general components, enzyme I (EI) and histidine phosphocarrier protein (HPr), and of membrane-bound sugar specific permeases (enzymes II). Each enzyme II (EII) complex consists of one or two hydrophobic integral membrane domains (domains C and D) and two hydrophilic domains (domains A and B). EII complexes may exist as distinct proteins or as a single multidomain protein. The PTS catalyzes the uptake of carbohydrates and their conversion into their respective phosphoesters during transport. There are four successive phosphoryl transfers in the PTS. Initial autophosphorylation of EI, using PEP as a substrate, is followed by transfer of the phosphoryl group from EI to HPr. EIIA catalyzes the self-phosphoryl transfer from HPr after which the phosphoryl group is transferred to histidine or cysteine residues of EIIB. The sugar is transported through the membrane-bound EIIC and is phosphorylated by the appropriate sugar-specific EIIB.

Interactions and regulation (reference wiring, genes placed by orthology):
Key: -> activation, -| inhibition, => induced expression, =| repressed expression, --- binding, -+- dissociation, ..> indirect effect, -/- lost interaction, ... state change.
Spith_0857 [ptsI] -> Spith_2243 [ptsH] (phosphorylation)
Spith_2243 [ptsH] -> Spith_2035 [gatC] (phosphorylation)
Spith_2035 [gatC] is linked to Galactitol 1-phosphate (relation type not given)
Nitrogen is linked to Spith_0341 [ptsN]/Spith_2281 [ptsN] (relation type not given)
Galactitol is linked to Spith_2035 [gatC] (relation type not given)

Genes:
Spith_0857: phosphoenolpyruvate-protein phosphotransferase [K08483; EC 2.7.3.9]
Spith_2243: Phosphotransferase system, phosphocarrier protein HPr [K02784]
Spith_2035: PTS system Galactitol-specific IIC component [K02775]
Spith_0341: putative PTS IIA-like nitrogen-regulatory protein PtsN [K02806; EC 2.7.1.-]
Spith_2281: putative PTS IIA-like nitrogen-regulatory protein PtsN [K02806; EC 2.7.1.-]
